SRR9220692.asm1 (Gibbons-Lab/2021_microbiome_course_data): Valine, leucine and isoleucine degradation
Organism: an organism or community that the file does not name
6 reactions and 3 genes.
The model file names no subsystems; reactions are grouped by the subsystem or pathway that their identifiers have in BiGG, VMH, KEGG or MetaCyc, so a group may be only a fragment of its pathway.

reaction | equation | compartment | EC | gene rule | PMID
ECOAH12: 3-hydroxyacyl-CoA dehydratase (3-hydroxyisobutyryl-CoA) (mitochondria) | 2-Methylprop-2-enoyl-CoA + H2O → (S)-3-Hydroxyisobutyryl-CoA | cytosol | 4.2.1.17 | - | -
MCCC: Methylcrotonoyl-CoA carboxylase | 3-Methylbut-2-enoyl-CoA + ATP + Bicarbonate → 3-Methylglutaconyl-CoA + ADP + H+ + Phosphate | cytosol | 6.4.1.4 | k141_17_191 and k141_17_192 | -
MGCH: Methylglutaconyl-CoA hydratase | 3-Methylglutaconyl-CoA + H2O ⇌ Hydroxymethylglutaryl CoA | cytosol | 4.2.1.18 | - | -
OIVD1r: 2-oxoisovalerate dehydrogenase (acylating; 4-methyl-2-oxopentaoate) | 4-Methyl-2-oxopentanoate + CoA + NAD+ ⇌ CO2 + Isovaleryl-CoA + NADH | cytosol | 1.2.1.25 | k141_18_184 | -
OIVD2: 2-oxoisovalerate dehydrogenase (acylating; 3-methyl-2-oxobutanoate) | 3-Methyl-2-oxobutanoate + CoA + NAD+ → CO2 + Isobutyryl-CoA + NADH | cytosol | 1.2.1.25 | k141_18_184 | -
OIVD3: 2-oxoisovalerate dehydrogenase (acylating; 3-methyl-2-oxopentanoate) | (S)-3-Methyl-2-oxopentanoate + CoA + NAD+ → 2-Methylbutanoyl-CoA + CO2 + NADH | cytosol | 1.2.1.25 | k141_18_184 | -

Genes: k141_17_191, k141_17_192, k141_18_184